Clostridium thermocellum DSM1313 (TrinhLab/ctherm-gem): Reactions with no subsystem
Organism: Acetivibrio thermocellus
81 reactions and 86 genes.

- Citrate_C6H8O7 ⇌ Isocitrate_C6H8O7 in the cytosol. citrate hydroxymutase (EC 4.2.1.3), encoded by Clo1313_0709.
- O-Acetyl-L-serine_C5H9NO4 + Selenide_H2Se ⇌ Acetate_C2H4O2 + L-Selenocysteine_C3H7NO2Se in the cytosol. O3-Acetyl-L-serine acetate-lyase (adding hydrogen sulfide) (EC 2.5.1.47), encoded by Clo1313_2532 or Clo1313_2326.
- O-Acetyl-L-homoserine_C6H11NO4 + L-Selenocysteine_C3H7NO2Se → Acetate_C2H4O2 + L-Selenocystathionine_C7H14N2O4Se in the cytosol. O-Acetylhomoserine succinate-lyase (adding cysteine) (EC 2.5.1.48), encoded by Clo1313_2325 or Clo1313_0388.
- H2O + L-Selenocystathionine_C7H14N2O4Se → NH3_H3N + 2-Oxobutanoate_C4H6O3 + L-Selenocysteine_C3H7NO2Se in the cytosol. Selenocystathionine Lysteine-lyase (deaminating) (EC 4.4.1.1), encoded by Clo1313_2325 or Clo1313_0388.
- H2O + N-Acetylmuramoyl-Ala_C14H24N2O9 → L-Alanine_C3H7NO2 + N-Acetylmuramate_C11H19NO8 in the cytosol. N-Acetylmuramoyl-Ala amidohydrolase (EC 3.5.1.28), encoded by Clo1313_2380 or Clo1313_1176 or Clo1313_2477 or Clo1313_1198 or Clo1313_2048 or Clo1313_2624 or Clo1313_0046.
- 43.78 H2O + 43.78 ATP + 0.5832 L-Glutamate_C5H9NO4 + 0.5114 Glycine_C2H5NO2 + 0.4882 L-Alanine_C3H7NO2 + 0.6196 L-Lysine_C6H14N2O2 + 0.4358 L-Aspartate_C4H7NO4 + 0.3342 L-Arginine_C6H14N4O2 + 0.1966 L-Glutamine_C5H10N2O3 + 0.4626 L-Serine_C3H7NO3 + 0.1921 L-Methionine_C5H11NO2S + 0.0678 L-Tryptophan_C11H12N2O2 + 0.3244 L-Phenylalanine_C9H11NO2 + 0.3235 L-Tyrosine_C9H11NO3 + 0.0897 L-Cysteine_C3H7NO2S + 0.6624 L-Leucine_C6H13NO2 + 0.1094 L-Histidine_C6H9N3O2 + 0.2595 L-Proline_C5H9NO2 + 0.4129 L-Asparagine_C4H8N2O3 + 0.5444 L-Valine_C5H11NO2 + 0.386 L-Threonine_C4H9NO3 + 0.6494 L-Isoleucine_C6H13NO2 → 43.78 ADP_C10H15N5O10P2 + 43.78 Orthophosphate_H3O4P + Protein in the cytosol. Lumped Protein Term, no gene assigned.
- ADP_C10H15N5O10P2 + D-Ribose 5-phosphate_C5H11O8P → Orthophosphate_H3O4P + ADP-ribose_C15H23N5O14P2 in the cytosol. ADP:D-ribose-5-phosphate adenylyltransferase (EC 2.7.7.35), no gene assigned.
- 2 H+_p+1 [extracellular] + 2 Orthophosphate_H3O4P [cytosol] → Diphosphate_H4O7P2 [cytosol] + 2 H+_p+1 [cytosol] + H2O [cytosol]. pyrophosphate phosphohydrolase (proton driven) (EC 3.6.1.1), encoded by Clo1313_0823.
- 2 GTP_C10H16N5O14P3 ⇌ 2 Diphosphate_H4O7P2 + 3',5'-Cyclic diGMP_C20H24N10O14P2 in the cytosol. GTP:GTP guanylyltransferase (EC 2.7.7.65), encoded by Clo1313_0976 or Clo1313_2852 or Clo1313_1404 or Clo1313_2478 or Clo1313_1339 or Clo1313_1956 or Clo1313_2091 or Clo1313_2103.
- 0.1729 ATP + 0.9345 NAD+_C21H27N7O14P2 + 0.0121 NADPH_C21H30N7O17P3 + 0.54 NADP+_C21H28N7O17P3 + 0.1485 ADP_C10H15N5O10P2 + 0.4479 Orthophosphate_H3O4P + 0.0286 Diphosphate_H4O7P2 + 0.2694 AMP_C10H14N5O7P + 0.0114 GDP_C10H15N5O11P2 + 0.025 GTP_C10H16N5O14P3 + 0.0592 CMP_C9H14N3O8P + 0.0313 CTP_C9H16N3O14P3 + 0.015 CDP_C9H15N3O11P2 + 0.0305 GMP_C10H14N5O8P + 0.1073 Fe3+_Fe + 0.0998 Ca2+ + 21.995 K+ + 3.1687 Mg2+ → Solute Pool in the cytosol. Lumped Solute Term, no gene assigned.
- 0.5285 Protein + 0.026 DNA + 0.0655 RNA + 0.076 Lipid + 0.2242 Cell Wall + 0.00494 Solute Pool + 0.0304 Total LTA + 0.02 Cellulosome term → Cell Dry Weight no GAM in the cytosol. Dry Cell Weight no GAM, no gene assigned.
- 13.5 H2O + 13.5 ATP + Cell Dry Weight no GAM → 13.5 ADP_C10H15N5O10P2 + 13.5 Orthophosphate_H3O4P + Biomass in the cytosol. Biomass Reaction, no gene assigned.
- Glycogen + Orthophosphate_H3O4P → D-Glucose 1-phosphate_C6H13O9P in the cytosol. Glycogen Cycling 2, encoded by Clo1313_2116.
- H2O + 3',5'-Cyclic diGMP_C20H24N10O14P2 ⇌ 5'-Phosphoguanylyl(3'->5')guanosine_C20H26N10O15P2 in the cytosol. cyclic bis(3-5)diguanylate 3-guanylylhydrolase (EC 3.1.4.52), encoded by Clo1313_1813.
- NAD+_C21H27N7O14P2 + Ubiquinol_C19H28O4 ⇌ NADH_C21H29N7O14P2 + Ubiquinone_C19H26O4 + H+_p+1 in the cytosol. NADH:ubiquinone oxidoreductase (EC 1.6.5.3), encoded by Clo1313_1792 or Clo1313_1882 or Clo1313_1885 or Clo1313_1793 or Clo1313_1881 or Clo1313_1791.
- H+_p+1 + NADH_C21H29N7O14P2 + R-Acetoin_C4H8O2 → NAD+_C21H27N7O14P2 + (R,R)-Butane-2,3-diol_C4H10O2 in the cytosol. (R,R)-Butane-2,3-diol:NAD+ oxidoreductase (EC 1.1.1.4), no gene assigned.
- ATP + NAD+_C21H27N7O14P2 → ADP_C10H15N5O10P2 + NADP+_C21H28N7O17P3 in the cytosol. ATP:N-ribosylnicotinamide 5'-phosphotransferase (EC 2.7.1.22), encoded by Clo1313_1405.
- 8 NADPH_C21H30N7O17P3 + 11 H+_p+1 + 4 Malonyl-[acyl-carrier protein]_C3H3O3SR + 3-Methylbutanoyl-[acp] ⇌ 3 H2O + 8 NADP+_C21H28N7O17P3 + 4 CO2_CO2 + 5 Acyl-carrier protein_HSR + Branched-C13 Fatty Acid in the cytosol. Fatty Acid Synthesis (EC 2.3.1.41), no gene assigned.
- 12 NADPH_C21H30N7O17P3 + 17 H+_p+1 + 6 Malonyl-[acyl-carrier protein]_C3H3O3SR + 3-Methylbutanoyl-[acp] ⇌ 5 H2O + 12 NADP+_C21H28N7O17P3 + 6 CO2_CO2 + 7 Acyl-carrier protein_HSR + Branched-C17 Fatty Acid in the cytosol. Fatty Acid Synthesis (EC 2.3.1.41), no gene assigned.
- Acyl-carrier protein_HSR + 3-Methylcrotonyl-CoA_C26H42N7O17P3S ⇌ CoA_C21H36N7O16P3S + 3-Methylcrotonyl-[acp] in the cytosol. Fatty Acid Synthesis, no gene assigned.
- NADH_C21H29N7O14P2 + H+_p+1 + 3-Methylcrotonyl-[acp] ⇌ NAD+_C21H27N7O14P2 + 3-Methylbutanoyl-[acp] in the cytosol. Fatty Acid Synthesis (EC 2.3.1.41), no gene assigned.
- sn-Glycerol 3-phosphate_C3H9O6P + 0.062 Octadecanoyl-[acyl-carrier protein]_C18H35OSR + 0.051 Decanoyl-[acp]_C10H19OSR + 0.054 Tetradecanoyl-[acp]_C14H27OSR + 0.125 trans-Hexadec-2-enoyl-[acp]_C16H29OSR + 0.552 Hexadecanoyl-[acp]_C16H31OSR + 0.022 Branched-C13 Fatty Acid + 0.133 Branched-C17 Fatty Acid ⇌ 0.844 Acyl-carrier protein_HSR + 1-Acyl-sn-glycerol 3-phosphate_C4H8O7PR in the cytosol. Monoacyl Glyceride synthesis (EC 2.3.1.15), no gene assigned.
- 1-Acyl-sn-glycerol 3-phosphate_C4H8O7PR + 0.062 Octadecanoyl-[acyl-carrier protein]_C18H35OSR + 0.051 Decanoyl-[acp]_C10H19OSR + 0.054 Tetradecanoyl-[acp]_C14H27OSR + 0.125 trans-Hexadec-2-enoyl-[acp]_C16H29OSR + 0.552 Hexadecanoyl-[acp]_C16H31OSR + 0.022 Branched-C13 Fatty Acid + 0.133 Branched-C17 Fatty Acid ⇌ 0.844 Acyl-carrier protein_HSR + Diacyl-sn-glycerol 3-phosphate in the cytosol. Diacyl Glyceride synthesis (EC 2.3.1.15), no gene assigned.
- H2O + Diacyl-sn-glycerol 3-phosphate → Orthophosphate_H3O4P + 1,2-Diacyl-sn-glycerol_C5H6O5R2 in the cytosol. DAGP Phosphatase (EC 3.1.3.4), no gene assigned.
- ATP + 1,2-Diacyl-sn-glycerol_C5H6O5R2 → ADP_C10H15N5O10P2 + H+_p+1 + Diacyl-sn-glycerol 3-phosphate in the cytosol. DAG Kinase (EC 2.7.1.107), no gene assigned.
- H+_p+1 + NADH_C21H29N7O14P2 + R-Acetoin_C4H8O2 → NAD+_C21H27N7O14P2 + meso-2,3-Butanediol_C4H10O2 in the cytosol. meso-2,3-butanediol:NAD+ oxidoreductase (EC 1.1.1.5), no gene assigned.
- NADH_C21H29N7O14P2 + H+_p+1 + 2 Fe3+_Fe → NAD+_C21H27N7O14P2 + 2 Fe2+_Fe in the cytosol. Fe2+:NAD+ oxidoreductase; (EC 1.16.1.7), no gene assigned.
- (2S)-2-Isopropyl-3-oxosuccinate_C7H10O5 + H+_p+1 → CO2_CO2 + 4-Methyl-2-oxopentanoate_C6H10O3 in the cytosol. Spontaneous decarboxylation (EC 1.1.1.85), encoded by Clo1313_2882.
- CTP_C9H16N3O14P3 + H+_p+1 + Diacyl-sn-glycerol 3-phosphate → Diphosphate_H4O7P2 + CDP-diacylglycerol_C14H19N3O15P2R2 in the cytosol. CDP-Diacylglycerol Synthase (EC 2.7.7.41), no gene assigned.
- L-Serine_C3H7NO3 + CDP-diacylglycerol_C14H19N3O15P2R2 ⇌ CMP_C9H14N3O8P + H+_p+1 + Phosphatidylserine in the cytosol. CDP-diacylglycerol-serine O-phosphatidyltransferase (EC 2.7.8.8), no gene assigned.
- 2 UDP-glucose_C15H24N2O17P2 + 1,2-Diacyl-sn-glycerol_C5H6O5R2 ⇌ 2 UDP_C9H14N2O12P2 + 2 H+_p+1 + 3-D-Diglucosyl-1,2-diacylglycerol in the cytosol. Glucosyl DAG synthesis, no gene assigned.
- 3 UDP-glucose_C15H24N2O17P2 + 1,2-Diacyl-sn-glycerol_C5H6O5R2 ⇌ 3 UDP_C9H14N2O12P2 + 3 H+_p+1 + 3-D-Triglucosyl-1,2-diacylglycerol in the cytosol. Glucosyl DAG synthesis, no gene assigned.
- CTP_C9H16N3O14P3 + H+_p+1 + sn-Glycerol 3-phosphate_C3H9O6P → Diphosphate_H4O7P2 + CDP-glycerol in the cytosol. Glycerol-3-phosphate cytidylyltransferase (EC 2.7.7.39), no gene assigned.
- 24 UDP-glucose_C15H24N2O17P2 + 3-D-Diglucosyl-1,2-diacylglycerol + 24 CDP-glycerol → 24 UDP_C9H14N2O12P2 + 24 CMP_C9H14N3O8P + 48 H+_p+1 + Glucosyl-lipoteichoic acid in the cytosol. Glucosyl-lipoteichoic acid synthesis, no gene assigned.
- 0.0225 Glucosyl-lipoteichoic acid + 0.0201 N-Acetyl-glucosamino-lipoteichoic acid + 0.0598 Alanyl-lipoteichoic acid + 0.0483 Lipoteichoic acid → Total LTA in the cytosol. Lumped Lipoteichoic acid term, no gene assigned.
- 24 UDP-N-acetyl-D-glucosamine_C17H27N3O17P2 + 3-D-Diglucosyl-1,2-diacylglycerol + 24 CDP-glycerol → 24 UDP_C9H14N2O12P2 + 24 CMP_C9H14N3O8P + 48 H+_p+1 + N-Acetyl-glucosamino-lipoteichoic acid in the cytosol. Glucosamino-lipoteichoic acid synthesis, no gene assigned.
- 24 H2O + 24 ATP + 24 D-Alanine_C3H7NO2 + 3-D-Diglucosyl-1,2-diacylglycerol + 24 CDP-glycerol → 24 Diphosphate_H4O7P2 + 24 AMP_C10H14N5O7P + 24 CMP_C9H14N3O8P + 48 H+_p+1 + Alanyl-lipoteichoic acid in the cytosol. Alanyl-lipoteichoic acid synthesis, no gene assigned.
- 3-D-Diglucosyl-1,2-diacylglycerol + 24 CDP-glycerol → 24 CMP_C9H14N3O8P + 24 H+_p+1 + Lipoteichoic acid in the cytosol. Lipoteichoic acid synthesis, no gene assigned.
- UDP-N-acetyl-D-glucosamine_C17H27N3O17P2 + UDP-N-acetyl-D-mannosamine_C17H27N3O17P2 + 45 CDP-glycerol → UDP_C9H14N2O12P2 + CMP_C9H14N3O8P + H+_p+1 + UMP_C9H13N2O9P + Glycerol teichoic acid in the cytosol. Glycerol Teichoic Acid Synthesis, no gene assigned.
- 0.4541 Peptidoglycan subunit + 0.0161 Glycerol teichoic acid + 0.0105 Alanyl-glycerol teichoic acid + 0.0081 Glucosyl-glycerol teichoic acid + 0.0139 Minor teichoic acid → Cell Wall in the cytosol. Lumped Cell Wall Term, no gene assigned.
- 45 H2O + 45 ATP + UDP-N-acetyl-D-glucosamine_C17H27N3O17P2 + 45 D-Alanine_C3H7NO2 + UDP-N-acetyl-D-mannosamine_C17H27N3O17P2 + 45 CDP-glycerol → 45 Diphosphate_H4O7P2 + UDP_C9H14N2O12P2 + 45 AMP_C10H14N5O7P + 45 CMP_C9H14N3O8P + 90 H+_p+1 + UMP_C9H13N2O9P + Alanyl-glycerol teichoic acid in the cytosol. Alanyl Teichoic Acid Synthesis, no gene assigned.
- 45 H2O + 45 UDP-glucose_C15H24N2O17P2 + UDP-N-acetyl-D-glucosamine_C17H27N3O17P2 + UDP-N-acetyl-D-mannosamine_C17H27N3O17P2 + 45 CDP-glycerol → UDP_C9H14N2O12P2 + 45 CMP_C9H14N3O8P + 90 H+_p+1 + UMP_C9H13N2O9P + Glucosyl-glycerol teichoic acid in the cytosol. Glucosyl Teichoic Acid Synthesis, no gene assigned.
- 0.2325 Phosphatidylglycerol_C8H13O10PR2 + 0.1127 3-D-Glucosyl-1,2-diacylglycerol_C11H16O10R2 + 0.006 Cardiolipin_C13H18O17P2R4 + 0.7398 Phosphatidylethanolamine + 0.1453 3-D-Diglucosyl-1,2-diacylglycerol + 0.0873 3-D-Triglucosyl-1,2-diacylglycerol + 0.0286 Lysyl-phosphotidylglycerol → Lipid in the cytosol. Lumped Lipid Term, no gene assigned.
- Phosphatidylserine → CO2_CO2 + Phosphatidylethanolamine in the cytosol. Phosphatidylserine decarboxylase, no gene assigned.
- 57 H2O + 57 ATP + 0.4317 L-Glutamate_C5H9NO4 + 0.6373 Glycine_C2H5NO2 + 0.5581 L-Alanine_C3H7NO2 + 0.441 L-Lysine_C6H14N2O2 + 0.5523 L-Aspartate_C4H7NO4 + 0.2365 L-Arginine_C6H14N4O2 + 0.1871 L-Glutamine_C5H10N2O3 + 0.4942 L-Serine_C3H7NO3 + 0.1469 L-Methionine_C5H11NO2S + 0.1718 L-Tryptophan_C11H12N2O2 + 0.2851 L-Phenylalanine_C9H11NO2 + 0.3235 L-Tyrosine_C9H11NO3 + 0.0665 L-Cysteine_C3H7NO2S + 0.5329 L-Leucine_C6H13NO2 + 0.1099 L-Histidine_C6H9N3O2 + 0.4823 L-Proline_C5H9NO2 + 0.5523 L-Asparagine_C4H8N2O3 + 0.506 L-Valine_C5H11NO2 + 0.5572 L-Threonine_C4H9NO3 + 0.4739 L-Isoleucine_C6H13NO2 → 57 ADP_C10H15N5O10P2 + 57 Orthophosphate_H3O4P + Cellulosome term in the cytosol. Lumped Cellulosome Term, encoded by Clo1313_1396 or Clo1313_2856 or Clo1313_0627 or Clo1313_1809 or Clo1313_1788 or Clo1313_0521 or Clo1313_2202 or Clo1313_1960 or Clo1313_2189 or Clo1313_1587 or Clo1313_0628 or Clo1313_1603 or Clo1313_1425 or Clo1313_0851 or Clo1313_2747 or Clo1313_1477 or Clo1313_0399 or Clo1313_1487 or Clo1313_0629 or Clo1313_1959 or Clo1313_0400 or Clo1313_1694 or Clo1313_1701 or Clo1313_1808 or Clo1313_2022 or Clo1313_2530 or Clo1313_1955 or Clo1313_0849 or Clo1313_2635 or Clo1313_1816 or Clo1313_0413 or Clo1313_1659 or Clo1313_1604 or Clo1313_1398 or Clo1313_0350.
- H2O + ATP + L-Selenomethionine_C5H11NO2Se → Orthophosphate_H3O4P + Diphosphate_H4O7P2 + Se-Adenosylselenomethionine_C15H22N6O5Se in the cytosol. ATP:L-selenomethione S-adenosyltransferase (EC 2.5.1.6), encoded by Clo1313_2924.
- H2O + 3-Ketolactose_C12H20O11 ⇌ beta-D-Glucose_C6H12O6 + 3-Keto-beta-D-galactose_C6H10O6 in the cytosol. 3-Ketolactose galactohydrolase (EC 3.2.1.23), encoded by Clo1313_2861.
- ATP + Adenylylselenate_C10H14N5O10PSe → ADP_C10H15N5O10P2 + 3'-Phosphoadenylylselenate_C10H15N5O13P2Se in the cytosol. ATP:adenylylsulfate 3-phosphotransferase (EC 2.7.1.25), encoded by Clo1313_0120.
- H2O + Se-Adenosyl-L-selenohomocysteine_C14H20N6O5Se ⇌ Adenosine_C10H13N5O4 + Selenohomocysteine_C4H9NO2Se in the cytosol. Se-Adenosylselenohomocysteine hydrolase (EC 3.3.1.1), encoded by Clo1313_1057.
- H2O + Crotonoyl-CoA_C25H40N7O17P3S ⇌ 3-Hydroxybutanoyl-CoA_C25H42N7O18P3S in the cytosol. enoyl-CoA hydratase (EC 4.2.1.17), encoded by Clo1313_2312.
- H2O + 6-Hydroxycyclohex-1-enecarbonyl-CoA_C28H44N7O18P3S ⇌ 2,6-Dihydroxycyclohexane-1-carboxyl-CoA_C28H46N7O19P3S in the cytosol. rxn03881 (EC 4.2.1.-), encoded by Clo1313_2997 or Clo1313_0239 or Clo1313_2905.
- H2O + G10504 ⇌ D-Glucose_C6H12O6 + D-Galactose_C6H12O6 in the cytosol. beta-galactosidase (EC 3.2.1.23, 3.2.1.108), encoded by Clo1313_2861.
- beta-D-Ribopyranose_C5H10O5 ⇌ beta-D-Ribofuranose_C5H10O5 in the cytosol. D-ribose pyranase (EC 5.4.9.62), encoded by Clo1313_1826.
- ATP + 2 CTP_C9H16N3O14P3 + tRNA precursor_C10H17O10PR2(C5H8O6PR)n → 3 Diphosphate_H4O7P2 + tRNA with a 3' CCA end_C33H45N11O24P3R(C5H8O6PR)n in the cytosol. CTP,CTP,ATP:tRNA cytidylyl,cytidylyl,adenylyltransferase (EC 2.7.7.72), encoded by Clo1313_0859 or Clo1313_1539.
- CTP_C9H16N3O14P3 + tRNA precursor_C10H17O10PR2(C5H8O6PR)n → Diphosphate_H4O7P2 + tRNA with a 3' cytidine_C14H21N3O11PR(C5H8O6PR)n in the cytosol. CTP:tRNA cytidylyltransferase (EC 2.7.7.72), encoded by Clo1313_0859 or Clo1313_1539.
- CTP_C9H16N3O14P3 + tRNA with a 3' cytidine_C14H21N3O11PR(C5H8O6PR)n → Diphosphate_H4O7P2 + tRNA with a 3' CC end_C23H33N6O18P2R(C5H8O6PR)n in the cytosol. CTP:tRNA cytidylyltransferase (EC 2.7.7.72), encoded by Clo1313_0859 or Clo1313_1539.
- ATP + tRNA with a 3' CC end_C23H33N6O18P2R(C5H8O6PR)n → Diphosphate_H4O7P2 + tRNA with a 3' CCA end_C33H45N11O24P3R(C5H8O6PR)n in the cytosol. ATP:tRNA adenylyltransferase (EC 2.7.7.72), encoded by Clo1313_0859 or Clo1313_1539.
- Sedoheptulose 7-phosphate ⇌ Glycerone phosphate_C3H7O6P + D-Erythrose 4-phosphate_C4H9O7P in the cytosol. Aldolase (EC 4.1.2.13), encoded by Clo1313_1875.
- D-Xylulose 5-phosphate_C5H11O8P + D-Erythrose 4-phosphate_C4H9O7P ⇌ D-Glyceraldehyde 3-phosphate_C3H7O6P + beta-D-Fructose 6-phosphate_C6H13O9P in the cytosol. Transketolase (EC 2.2.1.1), encoded by Clo1313_0074 or Clo1313_0075 or Clo1313_0295 or Clo1313_0296.
- beta-D-Fructose 6-phosphate_C6H13O9P ⇌ D-Fructose 6-phosphate_C6H13O9P in the cytosol. Making metabolites consistent, no gene assigned.
- D-Fructose 6-phosphate_C6H13O9P + UDP-glucose_C15H24N2O17P2 → UDP_C9H14N2O12P2 + G10619 in the cytosol. UDP-glucose:D-fructose-6-phosphate 2-alpha-D-glucosyltransferase (EC 2.4.1.14), no gene assigned.
- H2O + ATP → NH3_H3N + ITP_C10H15N4O14P3 in the cytosol. ATP aminohydrolase (EC 3.5.4.18), no gene assigned.
- D-Glucose 6-phosphate_C6H13O9P + UDP-glucose_C15H24N2O17P2 → UDP_C9H14N2O12P2 + Trehalose 6-phosphate_C12H23O14P in the cytosol. UDP-glucose:D-glucose-6-phosphate 1-alpha-D-glucosyltransferase (EC 2.4.1.15), no gene assigned.
- H2O + Sucrose → alpha-D-Glucose 6-phosphate_C6H13O9P + beta-D-Fructose_C6H12O6 in the cytosol. Sucrose phosphate hydrolase (EC 3.2.1.26), no gene assigned.
- ATP + Shikimate_C7H10O5 → ADP_C10H15N5O10P2 + Shikimate 3-phosphate_C7H11O8P in the cytosol. ATP:Shikimate 3-phosphotransferase (EC 2.7.1.71), encoded by Clo1313_0068 or Clo1313_1492.
- L-Glutamate 5-semialdehyde_C5H9NO3 ⇌ H2O + (S)-1-Pyrroline-5-carboxylate_C5H7NO2 in the cytosol. Spontaneous cyclization, no gene assigned.
- ADP-glucose_C16H25N5O15P2 → Glycogen + H+_p+1 + ADP_C10H15N5O10P2 in the cytosol. Glycogen Cycling 1, encoded by Clo1313_0974 or Clo1313_1947.
- 2.822 H2O + 2.822 ATP + 0.668 dATP_C10H16N5O12P3 + 0.368 dGTP_C10H16N5O13P3 + 0.368 dCTP_C9H16N3O13P3 + 0.668 dTTP_C10H17N2O14P3 → 2.822 ADP_C10H15N5O10P2 + 2.822 Orthophosphate_H3O4P + 2.072 Diphosphate_H4O7P2 + DNA in the cytosol. Lumped DNA Term, no gene assigned.
- 6.9218 H2O + 7.5379 ATP + 0.3932 GTP_C10H16N5O14P3 + 0.3954 CTP_C9H16N3O14P3 + 0.6181 UTP_C9H15N2O15P3 → 6.9218 ADP_C10H15N5O10P2 + 6.9218 Orthophosphate_H3O4P + 2.0228 Diphosphate_H4O7P2 + RNA in the cytosol. Lumped RNA Term, no gene assigned.
- H2O + Phosphatidylglycerophosphate_C8H14O13P2R2 → Orthophosphate_H3O4P + Phosphatidylglycerol_C8H13O10PR2 in the cytosol. Phosphatidylglycerophosphatase (EC 3.1.3.27), no gene assigned.
- ATP + L-Lysine_C6H14N2O2 + Phosphatidylglycerol_C8H13O10PR2 → Diphosphate_H4O7P2 + AMP_C10H14N5O7P + H+_p+1 + Lysyl-phosphotidylglycerol in the cytosol. Phosphatidylglycerol Synthesis, no gene assigned.
- Undecaprenyl-diphospho-N-acetylmuramoyl-(N-acetylglucosamine)-L-alanyl-D-glutamyl-meso-2,6-diaminopimeloyl-D-alanyl-D-alanine_C95H156N8O28P2 → H+_p+1 + di-trans,poly-cis-Undecaprenyl diphosphate_C55H92O7P2 + Peptidoglycan subunit in the cytosol. Peptidoglycan synthesis, no gene assigned.
- 30 H2O + 30 UDP-glucose_C15H24N2O17P2 + 30 UDP-N-acetyl-D-galactosamine_C17H27N3O17P2 → 30 UDP_C9H14N2O12P2 + 60 H+_p+1 + 30 UMP_C9H13N2O9P + Minor teichoic acid in the cytosol. Minor Teichoic Acid Synthesis, no gene assigned.
- H2O + ATP → ADP_C10H15N5O10P2 + Orthophosphate_H3O4P + H+_p+1 in the cytosol. NGA ATP Maintenance, no gene assigned.
- Glucose Eq → Glucose Eq 2 in the cytosol. Glucose Equivalent balance, no gene assigned.
- → Glucose Eq [extracellular] + fr_glu [eq]. EXC_IN_m101, no gene assigned.
- 2 fr_glu [eq] → Cellobiose_C12H22O11 [extracellular]. EXC_IN_m20, no gene assigned.
- 6 fr_glu [eq] → Cellohexaose [extracellular]. EXC_IN_m97, no gene assigned. Closed in the default model.
- 5 fr_glu [eq] → Cellopentaose [extracellular]. EXC_IN_m98, no gene assigned. Closed in the default model.
- 4 fr_glu [eq] → Cellotetraose [extracellular]. EXC_IN_m99, no gene assigned. Closed in the default model.
- 3 fr_glu [eq] → Cellotriose [extracellular]. EXC_IN_m100, no gene assigned. Closed in the default model.

Genes: Clo1313_0823, Clo1313_1405, Clo1313_0709, Clo1313_1792, Clo1313_1882, Clo1313_1885, Clo1313_1793, Clo1313_1881, Clo1313_1791, Clo1313_2532, Clo1313_2326, Clo1313_2380, Clo1313_1176, Clo1313_2477, Clo1313_1198, Clo1313_2048, Clo1313_2624, Clo1313_0046, Clo1313_2924, Clo1313_2861, Clo1313_0120, Clo1313_2325, Clo1313_0388, Clo1313_1057, Clo1313_2312, Clo1313_2997, Clo1313_0239, Clo1313_2905, Clo1313_0976, Clo1313_2852, Clo1313_1404, Clo1313_2478, Clo1313_1339, Clo1313_1956, Clo1313_2091, Clo1313_2103, Clo1313_1826, Clo1313_1813, Clo1313_0859, Clo1313_1539, Clo1313_1875, Clo1313_0074, Clo1313_0075, Clo1313_0295, Clo1313_0296, Clo1313_2882, Clo1313_0068, Clo1313_1492, Clo1313_0974, Clo1313_1947, Clo1313_2116, Clo1313_1396, Clo1313_2856, Clo1313_0627, Clo1313_1809, Clo1313_1788, Clo1313_0521, Clo1313_2202, Clo1313_1960, Clo1313_2189, Clo1313_1587, Clo1313_0628, Clo1313_1603, Clo1313_1425, Clo1313_0851, Clo1313_2747, Clo1313_1477, Clo1313_0399, Clo1313_1487, Clo1313_0629, Clo1313_1959, Clo1313_0400, Clo1313_1694, Clo1313_1701, Clo1313_1808, Clo1313_2022, Clo1313_2530, Clo1313_1955, Clo1313_0849, Clo1313_2635, Clo1313_1816, Clo1313_0413, Clo1313_1659, Clo1313_1604, Clo1313_1398, Clo1313_0350